Pyrimidine synthesis in Staphylococcus aureus M1367
Subsystem of AGORA2 Staphylococcus aureus M1367, a genome-scale metabolic model of Staphylococcus aureus M1367, version 2.01. It holds 23 reactions and 14 genes.

reaction | equation | compartment | EC | gene rule | PMID
CBPS: Carbamoyl-Phosphate Synthase (Glutamine-Hydrolysing) | 2 ATP + L-glutamine + H2O + Bicarbonate => 2 ADP + Carbamoyl phosphate + L-glutamate + 2 H+ + phosphate | cytosol | 6.3.5.5 | 1158490.3.658_4.peg or 1158490.3.659_1.peg | -
ASPCT: aspartate carbamoyltransferase | L-aspartate + Carbamoyl phosphate => N-Carbamoyl-L-aspartate + H+ + phosphate | cytosol | 2.1.3.2 | 1158490.3.656_5.peg | -
DHORTS: Dihydroorotase | (S)-dihydroorotate + H2O <=> N-Carbamoyl-L-aspartate + H+ | cytosol | 3.5.2.3 | 1158490.3.657_6.peg | -
CTPS2: CTP Synthase (Glutamine) | ATP + L-glutamine + H2O + UTP => ADP + CTP + L-glutamate + 2 H+ + phosphate | cytosol | 6.3.4.2 | 1158490.3.1646_19.peg | -
DHORD2: dihydoorotic acid dehydrogenase (quinone8) | (S)-dihydroorotate + Ubiquinone-8 => Orotate + Ubiquinol-8 | cytosol | 1.3.5.2 | 1158490.3.2098_12.peg | -
OROTPT: Orotidine-5-phosphate pyrophosphate phosphoribosyltransferase | Orotate + 5-Phospho-alpha-D-ribose 1-diphosphate => Orotidine 5-phosphate + Diphosphate | cytosol | 2.4.2.10 | 1158490.3.661_13.peg | -
OMPDC: Orotidine-5-Phosphate Decarboxylase | H+ + Orotidine 5-phosphate => CO2 + UMP | cytosol | 4.1.1.23 | 1158490.3.660_14.peg | -
DHORD5: dihydroorotic acid (menaquinone-8) | (S)-dihydroorotate + Menaquinone 8 => Menaquinol 8 + Orotate | cytosol | 1.3.5.2 | 1158490.3.2098_12.peg | -
URIK1: Uridine Kinase (ATP:Uridine) | ATP + Uridine => ADP + H+ + UMP | cytosol | 2.7.1.213, 2.7.1.48 | U7Y_RS09690 | -
URIK10: cytidine kinase (dCTP:Cytidine) | Cytidine + dCTP => CMP + dCDP + H+ | cytosol | 2.7.1.48 | U7Y_RS09690 | -
URIK11: cytidine kinase (dUTP:Cytidine) | Cytidine + dUTP => CMP + dUDP + H+ | cytosol | 2.7.1.48 | U7Y_RS09690 | -
URIK12: cytidine kinase (dATP:Cytidine) | Cytidine + dATP => CMP + dADP + H+ | cytosol | 2.7.1.48 | U7Y_RS09690 | -
URIK13: cytidine kinase (dGTP:Cytidine) | Cytidine + dGTP => CMP + dGDP + H+ | cytosol | 2.7.1.48 | U7Y_RS09690 | -
URIK14: cytidine kinase (dTTP:Cytidine) | Cytidine + dTTP => CMP + dTDP + H+ | cytosol | 2.7.1.48 | U7Y_RS09690 | -
URIK2: uridine kinase (GTP:Uridine) | GTP + Uridine => GDP + H+ + UMP | cytosol | 2.7.1.48 | U7Y_RS09690 | -
URIK3: uridine kinase (ITP:Uridine) | ITP(3-) + Uridine => H+ + IDP(3-) + UMP | cytosol | 2.7.1.48 | U7Y_RS09690 | -
URIK4: uridine kinase (UTP:Uridine) | Uridine + UTP => H+ + UDP + UMP | cytosol | 2.7.1.48 | U7Y_RS09690 | -
URIK5: uridine kinase (dCTP:Uridine) | dCTP + Uridine => dCDP + H+ + UMP | cytosol | 2.7.1.48 | U7Y_RS09690 | -
URIK6: uridine kinase (dUTP:Uridine) | dUTP + Uridine => dUDP + H+ + UMP | cytosol | 2.7.1.48 | U7Y_RS09690 | -
URIK7: uridine kinase (dATP:Uridine) | dATP + Uridine => dADP + H+ + UMP | cytosol | 2.7.1.48 | U7Y_RS09690 | -
URIK8: uridine kinase (dGTP:Uridine) | dGTP + Uridine => dGDP + H+ + UMP | cytosol | 2.7.1.48 | U7Y_RS09690 | -
URIK9: uridine kinase (dTTP:Uridine) | dTTP + Uridine => dTDP + H+ + UMP | cytosol | 2.7.1.48 | U7Y_RS09690 | -
YUMPS: yUMP synthetase | alpha-D-Ribose 5-phosphate + uracil <=> H2O + Pseudouridine 5-phosphate | cytosol | 4.2.1.70 | (U7Y_RS12820 and U7Y_RS07705) or (unknown gene and U7Y_RS07335 and U7Y_RS09110 and unknown gene and U7Y_RS10370 and unknown gene) | -

Genes: 1158490.3.656_5.peg, 1158490.3.658_4.peg, 1158490.3.659_1.peg, 1158490.3.1646_19.peg, 1158490.3.2098_12.peg, 1158490.3.657_6.peg, 1158490.3.660_14.peg, 1158490.3.661_13.peg, U7Y_RS09690, U7Y_RS12820, U7Y_RS07705, U7Y_RS07335, U7Y_RS09110, U7Y_RS10370